formaldehyde assimilation III (dihydroxyacetone cycle) in Streptomyces albus J1074
Subsystem of META-1 (Salb-GEM), a genome-scale metabolic model of Streptomyces albus J1074. It holds 8 reactions and 9 genes.

1. fructose-1,6-bisphosphatase;fructose 1,6-bisphosphatase;fructose-1,6-biphosphate phosphatase, EC 3.1.3.11
   beta-D-fructose 1,6-bisphosphate + H2O → beta-D-fructofuranose 6-phosphate + phosphate  (system)
   Genes: AGI90473.1

2. transketolase;D-fructose 6-phosphate:D-glyceraldehyde-3-phosphate glycolaldehydetransferase, EC 2.2.1.1
   D-erythrose 4-phosphate + D-xylulose 5-phosphate ⇌ beta-D-fructofuranose 6-phosphate + D-glyceraldehyde 3-phosphate  (system)
   Genes: AGI91250.1

3. glyceraldehyde-3-phosphate dehydrogenase;NAD-dependent glyceraldehyde-3-phosphate dehydrogenase;NAD+-dependent glyceraldehyde-3-phosphate dehydrogenase;glyceraldehyde 3-phosphate dehydrogenase, EC 1.2.1.12
   D-glyceraldehyde 3-phosphate + NAD+ + phosphate ⇌ 3-phospho-D-glyceroyl-phosphate + NADH + H+  (system)
   Genes: AGI87358.1 or AGI90106.1 or AGI91240.1

4. phosphoglycerate kinase;3-phosphoglycerate kinase, EC 2.7.2.3
   ATP + 3-phospho-D-glycerate ⇌ ADP + 3-phospho-D-glyceroyl-phosphate  (system)
   Genes: AGI91241.1

5. fructose-bisphosphate aldolase;fructose-1,6-bisphosphate aldolase;D-fructose-1,6-bisphosphate D-glyceraldehyde-3-phosphate-lyase (glycerone-phosphate-forming);fructose bisphosphate aldolase;D-fructose 1,6-bisphosphate aldolase, EC 4.1.2.13
   beta-D-fructose 1,6-bisphosphate ⇌ glycerone phosphate + D-glyceraldehyde 3-phosphate  (system)
   Genes: AGI89538.1

6. triose phosphate isomerase;D-glyceraldehyde-3-phosphate aldose-ketose-isomerase;triosephosphate isomerase;triose-phosphate isomerase, EC 5.3.1.1
   D-glyceraldehyde 3-phosphate ⇌ glycerone phosphate  (system)
   Genes: AGI91241.1 or AGI91242.1

7. transketolase;sedoheptulose-7-phosphate:D-glyceraldehyde-3-phosphate glycoaldehyde transferase, EC 2.2.1.1
   Sedoheptulose7-phosphate + D-glyceraldehyde 3-phosphate ⇌ ribose-5-phosphate + D-xylulose 5-phosphate  (system)
   Genes: AGI91250.1

8. ribulose-phosphate 3-epimerase;ribulose phosphate 3-epimerase;pentose-5-phosphate 3-epimerase, EC 5.1.3.1
   D-ribulose 5-phosphate ⇌ D-xylulose 5-phosphate  (system)
   Genes: AGI91695.1